# Butanoate metabolism - Corynebacterium glutamicum ATCC 13032 (Kyowa Hakko)
KEGG pathway cgl00650
Organism: Corynebacterium glutamicum ATCC 13032 (Kyowa Hakko) (Prokaryotes > Bacteria > Actinomycetota > Corynebacterium)
The steps and any description are KEGG's general ones. This genome's genes are matched to them by orthology.
Class: Metabolism > Carbohydrate metabolism

[GABA (gamma-Aminobutyrate) shunt (module M00027, partly present)]
Step 1: L-Glutamate => 4-Aminobutanoate. Reaction R00261. No gene is listed for this step.
Step 2: 4-Aminobutanoate <=> Succinate semialdehyde. 4-Aminobutanoate + 2-Oxoglutarate <=> Succinate semialdehyde + L-Glutamate (R01648, EC 2.6.1.19). Catalysed by 4-aminobutyrate aminotransferase / (S)-3-amino-2-methylpropionate transaminase / 5-aminovalerate transaminase: Cgl0479.
Step 3: Succinate semialdehyde => Succinate. Succinate semialdehyde + NAD+ + H2O <=> Succinate + NADH + H+ (R00713, EC 1.2.1.16). Catalysed by succinate-semialdehyde dehydrogenase / glutarate-semialdehyde dehydrogenase: Cgl0051, Cgl0480, Cgl2713. Alternatively: Succinate semialdehyde + NADP+ + H2O <=> Succinate + NADPH + H+ (R00714, EC 1.2.1.16, 1.2.1.79). Catalysed by succinate-semialdehyde dehydrogenase / glutarate-semialdehyde dehydrogenase: Cgl0051, Cgl0480, Cgl2713.

[Further reactions]
* Acetyl-CoA <=> Acetoacetyl-CoA. 2 Acetyl-CoA <=> CoA + Acetoacetyl-CoA (R00238, EC 2.3.1.9). Catalysed by acetyl-CoA C-acetyltransferase: Cgl2392.
* Acetoacetate <=> Acetoacetyl-CoA. Succinyl-CoA + Acetoacetate <=> Succinate + Acetoacetyl-CoA (R00410, EC 2.8.3.5). Catalysed by 3-oxoacid CoA-transferase subunit A: Cgl2390; 3-oxoacid CoA-transferase subunit B: Cgl2389.
* Succinate <=> Fumarate. Quinone + Succinate <=> Hydroquinone + Fumarate (R02164, EC 1.3.5.1). Catalysed by succinate dehydrogenase flavoprotein subunit: Cgl0371; succinate dehydrogenase iron-sulfur subunit: Cgl0372; succinate dehydrogenase cytochrome b subunit: Cgl0370.
* Pyruvate => (S)-2-Acetolactate. (S)-2-Acetolactate + CO2 <=> 2 Pyruvate (R00226, EC 2.2.1.6). Catalysed by acetolactate synthase I/II/III large subunit: Cgl1271; acetolactate synthase I/III small subunit: Cgl1272.
* (R)-Acetoin <=> (R,R)-Butane-2,3-diol. (R,R)-Butane-2,3-diol + NAD+ <=> (R)-Acetoin + NADH + H+ (R02946, EC 1.1.1.4). Catalysed by meso-butanediol dehydrogenase / (S,S)-butanediol dehydrogenase / diacetyl reductase: Cgl2674.
* Diacetyl => (R)-Acetoin. (R)-Acetoin + NAD+ <=> Diacetyl + NADH + H+ (R02855, EC 1.1.1.303). Catalysed by meso-butanediol dehydrogenase / (S,S)-butanediol dehydrogenase / diacetyl reductase: Cgl2674.
* Diacetyl => (S)-Acetoin. Diacetyl + NADH + H+ <=> (S)-Acetoin + NAD+ (R09078, EC 1.1.1.304). Catalysed by meso-butanediol dehydrogenase / (S,S)-butanediol dehydrogenase / diacetyl reductase: Cgl2674.
* (S)-Acetoin <=> (S,S)-Butane-2,3-diol. (S,S)-Butane-2,3-diol + NAD+ <=> (S)-Acetoin + NADH + H+ (R03707, EC 1.1.1.76). Catalysed by meso-butanediol dehydrogenase / (S,S)-butanediol dehydrogenase / diacetyl reductase: Cgl2674.
* Succinyl-CoA <=> Succinate. Succinyl-CoA + Acetate <=> Acetyl-CoA + Succinate (R10343, EC 2.8.3.18). Catalysed by succinyl-CoA:acetate CoA-transferase: Cgl2569, NCgl2480.
* meso-2,3-Butanediol <=> (R)-Acetoin. meso-2,3-Butanediol + NAD+ <=> (R)-Acetoin + NADH + H+ (R10505, EC 1.1.1.-). Catalysed by meso-butanediol dehydrogenase / (S,S)-butanediol dehydrogenase / diacetyl reductase: Cgl2674.
